EMBL GEMs Pseudomonas stutzeri CGMCC 1 1803, a genome-scale metabolic model of Pseudomonas stutzeri CGMCC 1 1803: subsystems with one or two reactions
The model file names no subsystems; reactions are grouped by the subsystem or pathway that their identifiers have in BiGG, VMH, KEGG or MetaCyc, so a group may be only a fragment of its pathway.

Benzoate degradation
- CoA + 3-Oxoadipyl-CoA -> Acetyl-CoA + Succinyl-CoA in the cytosol. 3-oxoadipyl-CoA thiolase (EC 2.3.1.174), encoded by WP_013982102.1 or WP_013983791.1.

Aminosugars metabolism
- N-Acetyl-D-glucosamine 6-phosphate <-> N-Acetyl-D-glucosamine 1-phosphate in the cytosol. Phosphoacetylglucosamine mutase (EC 5.4.2.3), no gene assigned.

Nucleotides and nucleic acids
- ATP + Deoxycytidine -> ADP + DCMP + H+ in the cytosol. Deoxycytidine kinase (EC 2.7.1.145, 2.7.1.213, 2.7.1.74), no gene assigned.
- 2 H2O + O2 + Urate -> Allantoin + CO2 + Hydrogen peroxide in the cytosol. Uricase (EC 1.7.3.3), encoded by WP_011914185.1 or WP_041771811.1.

Nucleotide Metabolism
- AMP + Inorganic triphosphate <-> ADP + Diphosphate in the cytosol. Adenylate kinase (Inorganic triphosphate) (EC 2.7.4.3), no gene assigned.

Purine synthesis
- Adenosine + GTP -> AMP + GDP + H+ in the cytosol. Adenosine kinase, no gene assigned.

Thiamine metabolism
- 5-amino-1-(5-phospho-D-ribosyl)imidazole + 2 H+ -> 4-Amino-5-hydroxymethyl-2-methylpyrimidine + Glycolaldehyde + Phosphate in the cytosol. 4 amino 5 hydroxymethyl 2 methylpyrimidine synthetase, no gene assigned.

IMP Biosynthesis
- 5-amino-1-(5-phospho-D-ribosyl)imidazole + CO2 <-> 5-amino-1-(5-phospho-D-ribosyl)imidazole-4-carboxylate + H+ in the cytosol. Phosphoribosylaminoimidazole carboxylase (EC 4.1.1.21), encoded by WP_013981400.1 and WP_013981401.1.

Glycerolipid metabolism
- D-Glyceraldehyde + H+ + NADPH -> Glycerol + NADP+ in the cytosol. Alcohol dehydrogenase  glycerol  NADP (EC 1.1.1.72), encoded by WP_013981457.1 or WP_013981947.1.
- D-Glyceraldehyde + H2O + NAD+ -> (R)-Glycerate + 2 H+ + NADH in the cytosol. D-Glyceraldehyde dehydrogenase (EC 1.2.1.3), encoded by WP_013982308.1.

Redox Metabolism
- Hydrogen peroxide + Methanol -> Formaldehyde + 2 H2O in the cytosol. Peroxidase (multiple substrates) (EC 1.11.1.7), encoded by WP_011912791.1.
- Formaldehyde + H2O + NAD+ -> Formate + 2 H+ + NADH in the cytosol. Aldehyde dehydrogenase  formaldehyde  NAD (EC 1.2.1.46), encoded by WP_011914112.1.

Glycine, serine and threonine metabolism
- Betaine aldehyde + H2O + NAD+ -> Glycine betaine + 2 H+ + NADH in the cytosol. Betaine-aldehyde dehydrogenase (EC 1.2.1.8), encoded by WP_013982491.1.
- L-Serine -> H+ + Pyruvate + Ammonia in the cytosol. SER AL (EC 4.3.1.19), encoded by WP_080564966.1.

Alternate Carbon and Nitrogen source, Amines and Polyamines Metabolism
- Betaine aldehyde + H2O + NADP+ -> Glycine betaine + 2 H+ + NADPH in the cytosol. Betaine-aldehyde dehydrogenase (EC 1.2.1.8), encoded by WP_013982491.1.

Aromatic Compound degradation
- CoA + 4 H+ + O-Succinylbenzoyl-CoA <-> Succinyl-CoA + Benzoyl-CoA in the cytosol. Benzoylsuccinyl-CoA thiolase, no gene assigned.
- 4 H+ + Succinyl-CoA + Benzoate <-> Succinate + Benzoyl-CoA in the cytosol. Succinyl:benzoate CoA transferase, no gene assigned.

Butanoate metabolism
- NAD+ + R R 2 3 Butanediol <-> H+ + NADH + R Acetoin in the cytosol. R R  butanediol dehydrogenase (EC 1.1.1.4), encoded by WP_041771972.1.
- CO2 + H2O <-> H+ + Bicarbonate in the cytosol. HCO3 equilibration reaction (EC 4.2.1.1), encoded by WP_013983809.1 (can also be spontaneous).

Putative Transporters
- Cyanate [extracellular space] + H+ [extracellular space] -> Cyanate [cytosol] + H+ [cytosol]. Cyanate transport via proton symport, encoded by WP_013982261.1.
- H+ [extracellular space] + Phenylpropanoate [extracellular space] <-> H+ [cytosol] + Phenylpropanoate [cytosol]. 3-phenylpropionate transport via proton symport, reversible, encoded by WP_013983045.1.

Riboflavin metabolism
- GTP + 3 H2O -> Formate + 2 H+ + Diphosphate + 2 5 Diamino 6 hydroxy 4 5 phosphoribosylamino pyrimidine in the cytosol. GTP cyclohydrolase II, encoded by WP_013981740.1 or WP_017244894.1.
- H+ + H2O + 2 5 Diamino 6 hydroxy 4 5 phosphoribosylamino pyrimidine -> 5-Amino-6-(5'-phosphoribosylamino)uracil + Ammonium in the cytosol. Diaminohydroxyphosphoribosylaminopyrimidine deaminase, encoded by WP_013981739.1.

Tetrahydrobiopterin
- H+ + NADH + 6,7-Dihydrobiopterin -> NAD+ + Tetrahydrobiopterin in the cytosol. 6,7-dihydropteridine reductase (EC 1.5.1.34), no gene assigned.

Methane metabolism
- Formate + NAD+ -> CO2 + NADH in the cytosol. Formate dehydrogenase (EC 1.2.1.2), encoded by (WP_013982648.1 and WP_013982649.1) or (WP_013981362.1 and WP_013981363.1 and WP_041771908.1).

Wood Ljungadhl Pathway
- CO2 + H+ + Ferredoxin (reduced form 4:2) -> Formate + Ferredoxin (oxidized form 4:2) in the cytosol. Formate Dehydrogenase(Ferredoxin dependent), encoded by WP_013983363.1.

Central Metabolism
- FAD + Glycerol 3-phosphate -> Dihydroxyacetone phosphate + FADH2 in the cytosol. Glycerol-3-phosphate dehydrogenase (FAD) (EC 1.1.99.5), encoded by WP_013982383.1 or WP_013984206.1.
- Acetoacetate + Succinyl-CoA -> Acetoacetyl-CoA + Succinate in the cytosol. 3-oxoacid CoA-transferase (Succinyl-CoA: acetoacetate) (EC 2.8.3.5), encoded by WP_011914291.1 or WP_013983790.1 or (WP_011914291.1 and WP_013983790.1).

Glycolysis
- FAD [cytosol] + D-Gluconate [periplasm] <-> FADH2 [cytosol] + 2-Dehydro-D-gluconate [periplasm]. GADktpp (EC 1.1.99.3), encoded by WP_013981583.1 and WP_013983488.1.

Membrane Metabolism
- 5 L Glutamyl L alanine -> L-Alanine + 5-Oxoproline in the cytosol. GGLUCT2, no gene assigned.

Glutathione metabolism
- 2 Reduced glutathione + Hydrogen peroxide -> Oxidized glutathione + 2 H2O in the cytosol. Glutathione peridoxase (EC 1.11.1.9), encoded by WP_011912312.1 or WP_013982203.1 or WP_013983196.1.
- ATP + 2 H2O + 5-Oxoproline -> ADP + L-Glutamate + H+ + Phosphate in the cytosol. 5-Oxoproline amidohydrolase (ATP-hydrolysing) (ir) (EC 3.5.2.9), no gene assigned.

Terpenoid backbone biosynthesis
- Hydroxymethylglutaryl CoA -> Acetoacetate + Acetyl-CoA in the cytosol. Hydroxymethylglutaryl-CoA lyase (EC 4.1.3.4), encoded by WP_013982469.1 or WP_013983789.1.

Channel-type facilitator
- Potassium [cytosol] + H+ [extracellular space] -> H+ [cytosol] + Potassium [extracellular space]. Potassium transport out via proton antiport, encoded by WP_013982321.1 or WP_013982324.1 or WP_013982325.1 or WP_013984551.1 or WP_013984552.1.

Starch and sucrose metabolism
- H2O + Maltose -> 2 D-Glucose in the cytosol. Alpha glucosidase (EC 3.2.1.20), encoded by WP_017246165.1.

Polyprenyl Metabolism
- 2-C-methyl-D-erythritol 2,4-cyclodiphosphate + H+ -> 1-hydroxy-2-methyl-2-(E)-butenyl 4-diphosphate + H2O in the cytosol. 2C-methyl-D-erythritol 2,4 cyclodiphosphate dehydratase, encoded by WP_013983641.1.

Inositol Metabolism
- CoA + Malonate semialdehyde + NAD+ -> Acetyl-CoA + CO2 + NADH in the cytosol. Methylmalonate-semialdehyde dehydrogenase (malonic semialdehyde) (EC 1.2.1.27), encoded by WP_013981613.1.

Propanoate metabolism
- CoA + NAD+ + (S)-Methylmalonate semialdehyde -> CO2 + NADH + Propanoyl-CoA in the cytosol. (S)-Methylmalonate semialdehyde:NAD+ oxidoreductase (CoA-propanoylating) (EC 1.2.1.27), encoded by WP_013981613.1 or WP_013982633.1.

Respiratory chain
- H+ + NADPH + Menaquinone 6 -> NADP+ + Menaquinol 6 in the cytosol. NADPHQR, encoded by WP_011911368.1.

NAD Metabolism
- ATP + Deamino-NAD+ + L-Glutamine + H2O -> AMP + L-Glutamate + H+ + NAD+ + Diphosphate in the cytosol. Nicotinate-mononucleotide adenylyltransferase (EC 6.3.5.1), encoded by WP_013982567.1.

Other
- H+ + Ammonia <-> Ammonium in the cytosol. Ammomnium proton dissociation, spontaneous (no gene).

Biomass and maintenance functions
- ATP + H2O -> ADP + H+ + Phosphate in the cytosol. Nucleoside-triphosphatase (ATP) (EC 3.6.4.9), encoded by WP_013982362.1 or WP_013983885.1 or WP_013984184.1 or WP_041771986.1.
- ATP + H2O -> ADP + H+ + Phosphate in the cytosol. ATP maintenance requirement (EC 3.6.1.15, 3.6.1.3, 3.6.1.5), spontaneous (no gene).

Aromatic Acid Breakdown
- Phenylacetic acid [extracellular space] <-> Phenylacetic acid [periplasm]. Phenylacetic acid transport via outer membrane porin, encoded by WP_013983782.1 or WP_019405778.1.

Gluconeogenesis
- H+ + Pyruvate + Lipoamide -> CO2 + S-Acetyldihydrolipoamide in the cytosol. Pyruvate dehydrogenase (lipoamide) (EC 1.2.4.1), encoded by WP_017245452.1.
- CoA + S-Acetyldihydrolipoamide <-> Acetyl-CoA + Dihydrolipoamide in the cytosol. Pyruvate dehydrogenase (dihydrolipoamide) reversible (EC 2.3.1.12), encoded by WP_013984229.1.

Homogentisate Pathway
- O2 + L-Phenylalanine + Tetrahydrobiopterin -> H2O + L-Tyrosine + 6,7-Dihydrobiopterin in the cytosol. L-Phenylalanine,tetrahydrobiopterin:oxygen oxidoreductase (4-hydroxylating) Phenylalanine, tyrosine and tryptophan biosynthesis EC:1.14.16.1, encoded by WP_013984010.1.

Respiration
- ATP + Diphosphate -> ADP + Inorganic triphosphate in the cytosol. Polyphosphate kinase, encoded by WP_013981641.1 or WP_013983671.1.
- ATP + Phosphate -> ADP + Diphosphate in the cytosol. Polyphosphate kinase, encoded by WP_013983671.1.

Nucleotides
- ATP + H+ + Sulfate -> Adenosine 5'-phosphosulfate + Diphosphate in the cytosol. Sulfate adenylyltransferase (EC 2.7.7.4), encoded by WP_011912238.1 and WP_013981939.1.

Oxidoreduction of electron transfer metabolites
- H+ + NADPH + Succinyl-CoA <-> CoA + NADP+ + Succinic semialdehyde in the cytosol. Succinyl-coA reductase (NADPH) (EC 1.2.1.76), encoded by WP_013981689.1.

SUCC transport
- ATP [cytosol] + H2O [cytosol] + Succinate [extracellular space] -> ADP [cytosol] + H+ [cytosol] + Phosphate [cytosol] + Succinate [cytosol]. Succinate transport via ABC system, encoded by WP_013982863.1.

Phosphate and sulfur
- 4 H+ + 3 NADPH + Sulfite -> 3 H2O + Hydrogen sulfide + 3 NADP+ in the cytosol. Sulfite reductase  NADPH2 (EC 1.8.1.2), encoded by WP_011912321.1.

Lipopolysaccharide biosynthesis
- DTDP-L-rhamnose + NADP+ <-> DTDP-4-dehydro-6-deoxy-L-mannose + H+ + NADPH in the cytosol. DTDP-4-dehydrorhamnose reductase (EC 1.1.1.133), encoded by WP_017244908.1.

Cofactor and Prosthetic Group Metabolism
- Hydrogen peroxide + Reduced thioredoxin -> 2 H2O + Oxidized thioredoxin in the cytosol. Hydrogen peroxide reductase (thioredoxin) (EC 1.11.1.16), encoded by (WP_011913896.1 and WP_013981643.1) or (WP_011913896.1 and WP_013981733.1).

Tryptophan metabolism
- 2-Oxoglutarate + L-Tryptophan <-> L-Glutamate + Indolepyruvate in the cytosol. Tryptophan transaminase (EC 2.6.1.27), encoded by WP_013983237.1.

UREA CYCLE
- 2 H+ + H2O + Urea -> CO2 + 2 Ammonium in the cytosol. Urease (EC 3.5.1.5), encoded by WP_003283033.1 and WP_013984134.1 and WP_013984136.1 and WP_013984137.1 and WP_013984145.1 and WP_013984146.1 and WP_013984147.1.